AGORA2 Escherichia coli 96 0428: Lipopolysaccharide biosynthesis
Organism: Escherichia coli 96 0428
30 reactions and 33 genes.

1. 3-deoxy-D-manno-octulosonic-acid 8-phosphate synthease, reversible, EC 2.5.1.55
   D-Arabinose 5-phosphate + H2O + Phosphoenolpyruvate <-> 3-Deoxy-D-manno-octulosonate 8-phosphate + phosphate  (cytosol)
   Genes: BE38_RS15970

2. 3-deoxy-manno-octulosonate-8-phosphatase, EC 3.1.3.45
   H2O + 3-Deoxy-D-manno-octulosonate 8-phosphate -> 3-Deoxy-D-manno-2-octulosonate + phosphate  (cytosol)
   Genes: BE38_RS05585

3. 3-deoxy-manno-octulosonate cytidylyltransferase, EC 2.7.7.38
   CTP + 3-Deoxy-D-manno-2-octulosonate -> CMP-3-deoxy-D-manno-octulosonate + Diphosphate  (cytosol)
   Genes: (BE38_RS18465 or WP_000011613.1) or (BE38_RS22310 or BE38_RS14955 or WP_000922446.1 or WP_000890958.1)

4. 3-deoxy-D-manno-octulosonic acid transferase, EC 2.4.99.13
   CMP-3-deoxy-D-manno-octulosonate + KDO-lipid IV(A) <-> CMP + H+ + KDO(2)-lipid IV(A)  (cytosol)

5. Endotoxin Synthesis (lauroyl transferase), EC 2.3.1.-
   Dodecanoyl-ACP (n-C12:0ACP) + KDO(2)-lipid IV(A) -> acyl carrier protein + KDO(2)-lipid IV(A) with laurate  (cytosol)
   Genes: BE38_RS12635 or BE38_RS16995 or BE38_RS09495 or BE38_RS23855

6. Endotoxin Synthesis (myristoyl transferase), EC 2.3.1.-
   KDO(2)-lipid IV(A) with laurate + Myristoyl-ACP (n-C14:0ACP) -> acyl carrier protein + KDO(2)-lipid (A)  (cytosol)

7. heptosyltransferase I (LPS core synthesis), EC 2.4.1.-
   ADP-L-glycero-D-manno-heptose + KDO(2)-lipid (A) -> ADP + H+ + heptosyl-kdo2-lipidA  (cytosol)
   Genes: BE38_RS03400

8. heptosyltransferase II (LPS core synthesis), EC 2.4.1.-
   ADP-L-glycero-D-manno-heptose + heptosyl-kdo2-lipidA -> ADP + H+ + heptosyl-heptosyl-kdo2-lipidA  (cytosol)
   Genes: BE38_RS03405

9. LPS heptose kinase I (LPS core synthesis), EC 2.7.1.166
   ATP + heptosyl-heptosyl-kdo2-lipidA -> ADP + H+ + phospho-heptosyl-heptosyl-kdo2-lipidA  (cytosol)
   Genes: BE38_RS03375

10. heptosyltransferase III (LPS core synthesis), EC 2.4.1.-
   ADP-L-glycero-D-manno-heptose + phospho-heptosyl-heptosyl-kdo2-lipidA -> ADP + H+ + heptosyl-phospho-heptosyl-heptosyl-kdo2-lipidA  (cytosol)
   Genes: BE38_RS03365

11. LPS heptose kinase II (LPS core synthesis), EC 2.7.1.167
   ATP + heptosyl-phospho-heptosyl-heptosyl-kdo2-lipidA -> ADP + H+ + phospho-heptosyl-phospho-heptosyl-heptosyl-kdo2-lipidA  (cytosol)
   Genes: BE38_RS0126845

12. 3-deoxy-D-manno-octulosonic acid transferase III (LPS core biosynthesis), EC 2.4.99.12
   CMP-3-deoxy-D-manno-octulosonate + phospho-heptosyl-phospho-heptosyl-heptosyl-kdo2-lipidA -> CMP + H+ + kdo-phospho-heptosyl-phospho-heptosyl-heptosyl-kdo2-lipidA  (cytosol)

13. rhamnosyltransferase I (LPS core biosynthesis), EC 2.4.1.-
   dTDP-L-rhamnose + kdo-phospho-heptosyl-phospho-heptosyl-heptosyl-kdo2-lipidA -> dTDP + H+ + inner core oligosaccharide lipid A (E coli)  (cytosol)

14. glucosyltransferase I (LPS core synthesis), EC 2.4.1.-
   inner core oligosaccharide lipid A (E coli) + UDPglucose -> glucosyl-inner core oligosaccharide lipid A + H+ + UDP  (cytosol)
   Genes: BE38_RS03370

15. galactosyltransferase I (LPS core synthesis), EC 2.4.1.-
   glucosyl-inner core oligosaccharide lipid A + UDPglucose -> galactosyl-glucosyl-inner core oligosaccharide lipid A + H+ + UDP  (cytosol)

16. glucosyltransferase II (LPS core synthesis), EC 2.4.1.-
   galactosyl-glucosyl-inner core oligosaccharide lipid A + UDPglucose -> glucosyl-galactosyl-glucosyl-inner core oligosaccharide lipid A + H+ + UDP  (cytosol)
   Genes: BE38_RS03380

17. glucosyltransferase III (LPS core synthesis), EC 2.4.1.-
   glucosyl-galactosyl-glucosyl-inner core oligosaccharide lipid A + UDPglucose -> glucosyl-glucosyl-galactosyl-glucosyl-inner core oligosaccharide lipid A + H+ + UDP  (cytosol)

18. heptosyltransferase IV (LPS core synthesis), EC 2.4.1.56
   ADP-L-glycero-D-manno-heptose + glucosyl-glucosyl-galactosyl-glucosyl-inner core oligosaccharide lipid A -> ADP + core oligosaccharide lipid A + H+  (cytosol)
   Genes: BE38_RS03390

19. 3-deoxy-D-manno-octulosonic acid transferase, EC 2.4.99.12
   CMP-3-deoxy-D-manno-octulosonate + 2,3,23-Tetrakis(beta-hydroxymyristoyl)-D-glucosaminyl-1,6-beta-D-glucosamine 1,4-bisphosphate -> CMP + H+ + KDO-lipid IV(A)  (cytosol)

20. sedoheptulose 7-phosphate isomerase (reversible), EC 5.3.1.-
   Sedoheptulose 7-phosphate <-> D-Glycero-D-manno-heptose 7-phosphate  (cytosol)

21. D-glycero-D-manno-heptose 7-phosphate kinase, EC 2.7.1.167, 2.7.7.70
   ATP + D-Glycero-D-manno-heptose 7-phosphate -> ADP + D-Glycero-D-manno-heptose 1,7-bisphosphate + H+  (cytosol)

22. D-glycero-D-manno-heptose 1,7-bisphosphate phosphatase, EC 3.1.3.82, 3.1.3.83
   D-Glycero-D-manno-heptose 1,7-bisphosphate + H2O -> D-Glycero-D-manno-heptose 1-phosphate + phosphate  (cytosol)
   Genes: BE38_RS22180 or WP_001302045.1

23. D-glycero-D-manno-hepose 1-phosphate adenyltransferase, EC 2.7.1.167, 2.7.7.70
   ATP + D-Glycero-D-manno-heptose 1-phosphate + H+ -> ADP-D-glycero-D-manno-heptose + Diphosphate  (cytosol)

24. ADP-D-glycero-D-manno-heptose epimerase, EC 5.1.3.20
   ADP-D-glycero-D-manno-heptose -> ADP-L-glycero-D-manno-heptose  (cytosol)
   Genes: BE38_RS03410 or (WP_010917885.1 or WP_001301833.1)

25. dTDP-4-dehydrorhamnose reductase, reversible, EC 1.1.1.133
   dTDP-4-dehydro-6-deoxy-L-mannose(2-) + H+ + NADPH <-> dTDP-L-rhamnose + NADP+  (cytosol)

26. UDP-3-O-acetylglucosamine deacetylase, EC 3.5.1.108
   H2O + UDP-3-O-(3-hydroxytetradecanoyl)-N-acetylglucosamine -> Acetate + UDP-3-O-(3-hydroxytetradecanoyl)-D-glucosamine  (cytosol)
   Genes: WP_000595482.1 or BE38_RS0124355

27. UDP-3-O-(3-hydroxymyristoyl)glucosamine acyltransferase, EC 2.3.1.191
   (R)-3-Hydroxytetradecanoyl-[acyl-carrier protein] + UDP-3-O-(3-hydroxytetradecanoyl)-D-glucosamine -> acyl carrier protein + H+ + UDP-2,3-bis(3-hydroxytetradecanoyl)glucosamine  (cytosol)
   Genes: BE38_RS22290

28. Lipid A disaccaride synthase, EC 2.4.1.182
   2,3-Bis(3-hydroxytetradecanoyl)-beta-D-glucosaminyl 1-phosphate + UDP-2,3-bis(3-hydroxytetradecanoyl)glucosamine -> H+ + Lipid A Disaccharide + UDP  (cytosol)
   Genes: WP_000139661.1 or BE38_RS22275

29. Tetraacyldisaccharide 4kinase, EC 2.7.1.130
   ATP + Lipid A Disaccharide -> ADP + H+ + 2,3,23-Tetrakis(beta-hydroxymyristoyl)-D-glucosaminyl-1,6-beta-D-glucosamine 1,4-bisphosphate  (cytosol)
   Genes: WP_000570541.1 or BE38_RS18480

30. UDP-sugar hydrolase, EC 3.6.1.45
   H2O + UDP-2,3-bis(3-hydroxytetradecanoyl)glucosamine -> 2 H+ + 2,3-Bis(3-hydroxytetradecanoyl)-beta-D-glucosaminyl 1-phosphate + UMP  (cytosol)
   Genes: BE38_RS20395

Genes: BE38_RS03410, WP_010917885.1, WP_001301833.1, BE38_RS12635, BE38_RS16995, BE38_RS09495, BE38_RS23855, BE38_RS03370, BE38_RS03380, BE38_RS22180, WP_001302045.1, BE38_RS03375, BE38_RS0126845, BE38_RS03400, BE38_RS03405, BE38_RS03365, BE38_RS03390, BE38_RS18465, WP_000011613.1, BE38_RS22310, BE38_RS14955, WP_000922446.1, WP_000890958.1, BE38_RS05585, BE38_RS15970, WP_000139661.1, BE38_RS22275, WP_000570541.1, BE38_RS18480, BE38_RS22290, WP_000595482.1, BE38_RS0124355, BE38_RS20395